One subsystem of SRR9220358.asm1 (Gibbons-Lab/2021_microbiome_course_data), a genome-scale metabolic model of an organism or community that the file does not name: 9 reactions and 1 gene.
The model file names no subsystems; reactions are grouped by the subsystem or pathway that their identifiers have in BiGG, VMH, KEGG or MetaCyc, so a group may be only a fragment of its pathway.

reaction | equation | compartment | EC | gene rule | PMID
Toluene monooxygenase  pWW0 | H+ + NADH + O2 + P-methyltoluene -> 4-methylbenzyl alcohol + H2O + NAD+ | cytosol | 1.14.13.- | - | -
Benzyl alcohol dehydrogenase | 4-methylbenzyl alcohol + NAD+ -> P-methylbenzaldehyde + H+ + NADH | cytosol | 1.1.1.21, 1.1.1.90 | - | -
Benzaldehyde dehydrogenase | P-methylbenzaldehyde + H2O + NAD+ -> 2 H+ + NADH + P-toluate | cytosol | 1.2.1.28, 1.2.1.3, 1.2.1.7 | - | -
Benzoate 1 2 dioxygenase | H+ + NADH + O2 + P-toluate -> Cis-1,2-Dihydroxy-4-methylcyclohexa-3,5-diene-1-carboxylate + NAD+ | cytosol | 1.14.12.-, 1.14.12.10 | - | -
1 2 dihydrodihydroxybenzoate dehydrogenase | Cis-1,2-Dihydroxy-4-methylcyclohexa-3,5-diene-1-carboxylate + NAD+ -> 4-Methylcatechol + CO2 + NADH | cytosol | 1.3.1.67 | - | -
Catechol 2 3 dioxygenase | 4-Methylcatechol + O2 -> H+ + 2-Hydroxy-5-methyl-cis,cis-muconic semialdehyde | cytosol | 1.13.11.2 | - | -
2 hydroxymuconic semi aldehyde  p xylene | H2O + 2-Hydroxy-5-methyl-cis,cis-muconic semialdehyde -> 2-Hydroxy-cis-hex-2,4-dienoate + Formate + H+ | cytosol | 3.7.1.9 | - | -
2 oxopent 4 enoate hydratase p xylene | 2-Hydroxy-cis-hex-2,4-dienoate + H2O -> 4-Hydroxy-2-oxohexanoic acid | cytosol | 4.2.1.132, 4.2.1.80 | - | -
4-hydroxy-2-oxopentanoate aldolase(p-xylene) | 4-Hydroxy-2-oxohexanoic acid -> Propanal + Pyruvate | cytosol | 4.1.2.n4, 4.1.3.39, 4.1.3.43 | k141_69_140 | -

Subsystem: Aromatic Compounds Degradation, Toluene Pathway